Purine synthesis in Streptococcus agalactiae CCUG 30636
Subsystem of AGORA2 Streptococcus agalactiae CCUG 30636, a genome-scale metabolic model of Streptococcus agalactiae CCUG 30636, version 2.01. It holds 11 reactions and 11 genes.

1. adenylsuccinate lyase (ADSL1r), EC 4.3.2.2
   N6-(1,2-Dicarboxyethyl)-AMP <=> AMP + Fumarate  (cytosol)
   Genes: (WP_000572887.1 or SAG0057_RS114525) or (WP_000572887.1 or SAG0057_RS114525)

2. adenylosuccinate lyase (ADSL2r), EC 4.3.2.2
   (S)-2-[5-Amino-1-(5-phospho-D-ribosyl)imidazole-4-carboxamido]succinate <=> 5-Amino-1-(5-Phospho-D-ribosyl)imidazole-4-carboxamide + Fumarate  (cytosol)
   Genes: (WP_000572887.1 or SAG0057_RS114525) or (WP_000572887.1 or SAG0057_RS114525)

3. Phosphoribosylaminoimidazolecarboxamide Formyltransferase (AICART), EC 2.1.2.3
   10-Formyltetrahydrofolate + 5-Amino-1-(5-Phospho-D-ribosyl)imidazole-4-carboxamide <=> 5-Formamido-1-(5-phospho-D-ribosyl)imidazole-4-carboxamide + 5,6,7,8-Tetrahydrofolate  (cytosol)
   Genes: 1105257.3.1234_12.peg

4. IMP Cyclohydrolase (IMPC), EC 2.1.2.3, 3.5.4.10
   H2O + IMP <=> 5-Formamido-1-(5-phospho-D-ribosyl)imidazole-4-carboxamide  (cytosol)
   Genes: 1105257.3.1234_12.peg

5. Glutamine Phosphoribosyldiphosphate Amidotransferase (GLUPRT), EC 2.4.2.14
   L-glutamine + H2O + 5-Phospho-alpha-D-ribose 1-diphosphate => L-glutamate + Diphosphate + 5-Phospho-beta-D-ribosylamine  (cytosol)
   Genes: 1105257.3.1230.peg

6. phosphoribosylglycinamide synthetase (PRAGS), EC 6.3.4.13
   ATP + Glycine + 5-Phospho-beta-D-ribosylamine => ADP + N1-(5-Phospho-D-ribosyl)glycinamide + H+ + phosphate  (cytosol)
   Genes: 1105257.3.1247.peg

7. phosphoribosylglycinamide formyltransferase, irreversible (GARFTi), EC 2.1.2.2
   10-Formyltetrahydrofolate + N1-(5-Phospho-D-ribosyl)glycinamide => N2-Formyl-N1-(5-phospho-D-ribosyl)glycinamide + H+ + 5,6,7,8-Tetrahydrofolate  (cytosol)
   Genes: 1105257.3.1232_3.peg

8. Phosphoribosylformylglycinamidine Synthase (PRFGS), EC 6.3.5.3
   ATP + N2-Formyl-N1-(5-phospho-D-ribosyl)glycinamide + L-glutamine + H2O => ADP + 2-(Formamido)-N1-(5-phospho-D-ribosyl)acetamidine + L-glutamate + H+ + phosphate  (cytosol)
   Genes: 1105257.3.1229_5_6.peg or 1105257.3.1229_5_6.peg

9. phosphoribosylaminoimidazole synthase (PRAIS), EC 6.3.3.1
   ATP + 2-(Formamido)-N1-(5-phospho-D-ribosyl)acetamidine => ADP + 5-amino-1-(5-phospho-D-ribosyl)imidazole + 2 H+ + phosphate  (cytosol)
   Genes: 1105257.3.1231_8.peg

10. Phosphoribosylaminoimidazole carboxylase (AIRC4), EC 4.1.1.21
   5-amino-1-(5-phospho-D-ribosyl)imidazole + ATP + Bicarbonate => 5-amino-1-(5-phospho-D-ribosyl)imidazole-4-carboxylate + ADP + H+ + phosphate  (cytosol)
   Genes: 1105257.3.1248_22.peg or 1105257.3.1249_9.peg

11. phosphoribosylaminoimidazolesuccinocarboxamide synthase (PRASCSi), EC 6.3.2.6
   5-amino-1-(5-phospho-D-ribosyl)imidazole-4-carboxylate + L-aspartate + ATP => (S)-2-[5-Amino-1-(5-phospho-D-ribosyl)imidazole-4-carboxamido]succinate + ADP + H+ + phosphate  (cytosol)
   Genes: 1105257.3.1228_10.peg